Ubiquinone and other terpenoid-quinone biosynthesis in Escherichia coli O8 (strain IAI1)
Subsystem of Path2Models BMID000000140518, a genome-scale metabolic model of Escherichia coli O8 (strain IAI1). It holds 29 reactions and 36 genes.
The model assigns no subsystems; reactions are grouped by the KEGG pathway of their KEGG reaction, so a group may be only a fragment of its pathway. Arrows are two-way because the pipeline did not curate directions.

reaction | equation | compartment | EC | gene rule | PMID
MNXR32993_i: 4-(2-carboxyphenyl)-4-oxobutanoyl-CoA dehydratase (cyclizing) | H2O + 1,4-dihydroxy-2-naphthoyl-CoA(4-) <=> H(+) + 4-(2'-carboxyphenyl)-4-oxobutyryl-CoA | intracellular | 4.1.3.36 | ECIAI1_2340 or MetaCyc_GJ84_2365_MONOMER | -
MNXR33936_i: O-Succinylbenzoate:CoA ligase (AMP-forming) | diphosphate(3-) + AMP + 4-(2'-carboxyphenyl)-4-oxobutyryl-CoA <=> CoA + 2-succinatobenzoate + ATP | intracellular | 6.2.1.26 | ECIAI1_2338 or MetaCyc_GJ84_2363_MONOMER | -
MNXR4945_i: (1R,6R)-6-hydroxy-2-succinylcyclohexa-2,4-diene-1-carboxylate hydrolyase (2-succinylbenzoate-forming) | 2-succinatobenzoate + H2O <=> (1R,6R)-2-(3-carboxylatopropanoyl)-6-hydroxycyclohexa-2,4-diene-1-carboxylate | intracellular | 4.2.1.113 | ECIAI1_2339 or MetaCyc_GJ84_2364_MONOMER | -
MNXR57288_i: 2-succinyl-6-hydroxy-2,4-cyclohexadiene-1-carboxylate synthase | (1R,6R)-2-(3-carboxylatopropanoyl)-6-hydroxycyclohexa-2,4-diene-1-carboxylate + pyruvate <=> 2-succinyl-5-enolpyruvyl-6-hydroxy-3-cyclohexene-1-carboxylate | intracellular | 4.2.99.20 | ECIAI1_2341 or MetaCyc_GJ84_2366_MONOMER | -
MNXR57284_i: 2-succinyl-5-enolpyruvyl-6-hydroxy-3-cyclohexene-1-carboxylate synthase | H(+) + 2-oxoglutarate + isochorismate(2-) <=> CO(2) + 2-succinyl-5-enolpyruvyl-6-hydroxy-3-cyclohexene-1-carboxylate | intracellular | 2.2.1.9 | ECIAI1_2342 or MetaCyc_GJ84_2367_MONOMER | -
MNXR59754_i: 4-hydroxy-3-polyprenylbenzoate carboxy-lyase | H(+) + 4-Hydroxy-3-polyprenylbenzoate <=> CO(2) + 2-Polyprenylphenol | intracellular | 4.1.1.- | ECIAI1_2388 or ECIAI1_2838 or ECIAI1_4036 | -
MNXR18370_i: 2-polyprenylphenol,NADPH:oxygen oxidoreductase (6-hydroxylating) | H2O + NADP(+) + 2-Polyprenyl-6-hydroxyphenol <=> H(+) + dioxygen + 2-Polyprenylphenol + NADPH | intracellular | - | ECIAI1_4030 | -
MNXR15867_i: R04987 | 3-(all-trans-octaprenyl)benzene-1,2-diol + H2O + NADP(+) <=> H(+) + 2-octaprenylphenol + dioxygen + NADPH | intracellular | 1.14.13.- | ECIAI1_4030 or MetaCyc_GJ84_4054_MONOMER | -
MNXR3978_i: 3-octaprenyl-4-hydroxybenzoate carboxy-lyase | H(+) + 4-hydroxy-3-octaprenylbenzoate <=> CO(2) + 2-octaprenylphenol | intracellular | 4.1.1.- | ECIAI1_2388 or ECIAI1_2838 or ECIAI1_4036 or MetaCyc_GJ84_2413_MONOMER or MetaCyc_GJ84_4060_MONOMER | -
MNXR59899_i: all-trans-polyprenyl diphosphate:1,4-dihydroxy-2-naphthoate polyprenyltransferase | 1,4-dihydroxy-2-naphthoate + all-trans-Octaprenyl diphosphate <=> diphosphate(3-) + CO(2) + 2-Demethylmenaquinone | intracellular | 2.5.1.74 | ECIAI1_4135 | -
MNXR59755_i: S-adenosyl-L-methione:demethylmenaquinone methyltransferase | H(+) + S-adenosyl-L-homocysteine + Menaquinone <=> S-adenosyl-L-methionine + 2-Demethylmenaquinone | intracellular | 2.1.1.163 | ECIAI1_4028 | -
MNXR18371_i: S-adenosyl-L-methionine:3-polyprenylcatechol 1-O-methyltransferase | H(+) + S-adenosyl-L-homocysteine + 2-Polyprenyl-6-methoxyphenol <=> S-adenosyl-L-methionine + 2-Polyprenyl-6-hydroxyphenol | intracellular | 2.1.1.222 | ECIAI1_2310 | -
MNXR3953_i: S-adenosyl-L-methionine:3-(all-trans-octaprenyl)benzene-1,2-diol 2-O-methyltransferase | H(+) + 2-methoxy-6-(all-trans-octaprenyl)phenol + S-adenosyl-L-homocysteine <=> S-adenosyl-L-methionine + 3-(all-trans-octaprenyl)benzene-1,2-diol | intracellular | 2.1.1.222, 2.1.1.64 | ECIAI1_2310 or MetaCyc_GJ84_2337_MONOMER | -
MNXR60921_i: R08781 | S-adenosyl-L-homocysteine + Ubiquinone <=> S-adenosyl-L-methionine + 2-Polyprenyl-3-methyl-5-hydroxy-6-methoxy-1,4-benzoquinone | intracellular | 2.1.1.114, 2.1.1.64 | ECIAI1_2310 | -
MNXR60918_i: R08775 | H2O + NADP(+) + 2-Polyprenyl-3-methyl-5-hydroxy-6-methoxy-1,4-benzoquinone <=> H(+) + dioxygen + NADPH + 2-Polyprenyl-3-methyl-6-methoxy-1,4-benzoquinone | intracellular | 1.14.13.- | ECIAI1_0646 | -
MNXR60917_i: R08774 | S-adenosyl-L-homocysteine + 2-Polyprenyl-3-methyl-6-methoxy-1,4-benzoquinone <=> S-adenosyl-L-methionine + 2-Polyprenyl-6-methoxy-1,4-benzoquinone | intracellular | 2.1.1.201 | ECIAI1_4028 | -
MNXR18374_i: R08773 | H2O + 2-Polyprenyl-6-methoxy-1,4-benzoquinone <=> dioxygen + 2-Polyprenyl-6-methoxyphenol | intracellular | 1.14.13.- | ECIAI1_3026 | -
MNXR36135_i: R04989 | 2-methoxy-6-(all-trans-octaprenyl)phenol + dioxygen + NADPH <=> 6-methoxy-2-octaprenyl-1,4-benzoquinone + H2O + NADP(+) | intracellular | 1.14.13.- | ECIAI1_3026 | -
MNXR56039_i: methyltransferase | H(+) + S-adenosyl-L-homocysteine + 2-Octaprenyl-3-methyl-6-methoxy-1,4-benzoquinone <=> S-adenosyl-L-methionine + 6-methoxy-2-octaprenyl-1,4-benzoquinone | intracellular | 2.1.1.163, 2.1.1.201 | ECIAI1_4028 | -
MNXR59897_i: R05614 | H(+) + S-adenosyl-L-homocysteine + Ubiquinone-8 <=> S-adenosyl-L-methionine + 5-hydroxy-6-methoxy-3-methyl-2-octaprenyl-1,4-benzoquinone | intracellular | 2.1.1.64 | ECIAI1_2310 | -
MNXR60025_i: 2-Octaprenyl-3-methyl-6-methoxy-1,4-benzoquinone ,NADPH2:oxygen oxidoreductase | H2O + NADP(+) + 5-hydroxy-6-methoxy-3-methyl-2-octaprenyl-1,4-benzoquinone <=> H(+) + dioxygen + NADPH + 2-Octaprenyl-3-methyl-6-methoxy-1,4-benzoquinone | intracellular | 1.14.13.- | ECIAI1_0646 | -
MNXR60302_i: R06859 | H(+) + Phylloquinone + S-adenosyl-L-homocysteine <=> S-adenosyl-L-methionine + demethylphylloquinone | intracellular | 2.1.1.163 | ECIAI1_4028 | -
MNXR60301_i: R06858 | 1,4-dihydroxy-2-naphthoate + Phytyl diphosphate <=> diphosphate(3-) + CO(2) + demethylphylloquinone | intracellular | 2.5.1.- | ECIAI1_4135 | -
MNXR59756_i: Polyisopentenylpyrolinate:4-hydroxybenzoate nonaprenyltransferase | H(+) + diphosphate(3-) + 4-Hydroxy-3-polyprenylbenzoate <=> 4-hydroxybenzoate + all-trans-Polyprenyl diphosphate | intracellular | 2.5.1.-, 2.5.1.39 | ECIAI1_4270 | -
MNXR1161_i: chorismate pyruvate-lyase (4-hydroxybenzoate-forming) | 4-hydroxybenzoate + pyruvate <=> chorismate(2-) | intracellular | 4.1.3.40 | ECIAI1_4269 or MetaCyc_GJ84_4279_MONOMER | -
MNXR3070_i: chorismate hydroxymutase | chorismate(2-) <=> isochorismate(2-) | intracellular | 5.4.4.2, 5.4.99.6 | ECIAI1_0577 or ECIAI1_2343 or MetaCyc_GJ84_578_MONOMER or MetaCyc_GJ84_2368_MONOMER | -
MNXR55621_i: all-trans-octaprenyl-diphosphate:4-hydroxybenzoate 3-octaprenyltransferase | 4-hydroxybenzoate + all-trans-Octaprenyl diphosphate <=> diphosphate(3-) + 4-hydroxy-3-octaprenylbenzoate | intracellular | 2.5.1.-, 2.5.1.39 | ECIAI1_4270 or MetaCyc_GJ84_4280_MONOMER | -
MNXR32524_i: L-tyrosine:2-oxoglutarate aminotransferase | 2-oxoglutarate + L-tyrosine zwitterion <=> 3-(4-hydroxyphenyl)pyruvate + L-glutamate | intracellular | 2.6.1.1, 2.6.1.5, 2.6.1.57, 2.6.1.9 | ECIAI1_0969 or ECIAI1_2091 or ECIAI1_4285 or MetaCyc_GJ84_4294_MONOMER | -
MNXR9109_i: 1,4-dihydroxy-2-naphthoyl-CoA hydrolase | H2O + 1,4-dihydroxy-2-naphthoyl-CoA(4-) <=> H(+) + CoA + 1,4-dihydroxy-2-naphthoate | intracellular | 3.1.2.28 | MetaCyc_GJ84_715_MONOMER | -